L-arabinose degradation I in an organism or community that the file does not name
Subsystem of sf301 (PaulineGHG/aucomana), a genome-scale metabolic model of an organism or community that the file does not name. It holds 3 reactions and 4 genes.

1. L-Arabinose ketol-isomerase (ARABISOM-RXN)
   L-Arabinose <-> L-ribulose  (cytosol)
   Genes: predicted_LF82_0105_vs_AE005674.2;predicted_c0074_vs_AE005674.2;predicted_EC042_0065_vs_AE005674.2;predicted_EcHS_A0066_vs_AE005674.2;predicted_UTI89_C0067_vs_AE005674.2;predicted_ECIAI1_0062_vs_AE005674.2

2. L-ribulokinase (RXN0-5116)
   L-ribulose + ATP -> H+ + L-ribulose 5-phosphate + ADP  (cytosol)
   Genes: SF0058

3. L-ribulose-5-phosphate 4-epimerase (RIBULPEPIM-RXN)
   L-ribulose 5-phosphate <-> D-xylulose 5-phosphate  (cytosol)
   Genes: (SF4353) or (SF0056)

Genes: predicted_LF82_0105_vs_AE005674.2;predicted_c0074_vs_AE005674.2;predicted_EC042_0065_vs_AE005674.2;predicted_EcHS_A0066_vs_AE005674.2;predicted_UTI89_C0067_vs_AE005674.2;predicted_ECIAI1_0062_vs_AE005674.2, SF4353, SF0056, SF0058